One subsystem of EMBL GEMs Peptoniphilus duerdenii ATCC BAA 1640, a genome-scale metabolic model of Peptoniphilus duerdenii ATCC BAA 1640: 3 reactions and 2 genes.
The model file names no subsystems; reactions are grouped by the subsystem or pathway that their identifiers have in BiGG, VMH, KEGG or MetaCyc, so a group may be only a fragment of its pathway.

1. L-alanine dehydrogenase, EC 1.4.1.1
   L-Alanine + H2O + NAD+ → H+ + NADH + Ammonium + Pyruvate  (cytosol)
   Genes: WP_008901620.1

2. Ornithine transacetylase, EC 2.3.1.35
   N2-Acetyl-L-ornithine + L-Glutamate ⇌ N-Acetyl-L-glutamate + Ornithine  (cytosol)
   Genes: WP_040551252.1

3. Phenylacetate-CoA ligase (hydroxyphenylacetate), EC 6.2.1.-
   ATP + CoA + 4-Hydroxyphenylacetate → AMP + Diphosphate + 4 Hydroxyphenylacetyl CoA C29H42N7O18P3S  (cytosol)

Genes: WP_008901620.1, WP_040551252.1

Subsystem: Amino Acid Metabolism